De Novo Triacylglycerol Biosynthesis TG(22:0/22:2(13Z,16Z)/22:6(4Z,7Z,10Z,13Z,16Z,19Z)) (SMP0019895, PW020770)

Organism: Homo sapiens
Category: Metabolite Pathway / Metabolic

Reactions and transport:
1. NADH + Dihydroxyacetone phosphate + Hydrogen Ion => NAD + Glycerol 3-phosphate; catalyst: Glycerol-3-phosphate dehydrogenase [NAD(+)], cytoplasmic (GPD1)
2. Docosanoyl-CoA + Glycerol 3-phosphate => Coenzyme A + LPA(22:0/0:0); catalyst: Glycerol-3-phosphate acyltransferase 1, mitochondrial (GPAM)
3. Docosadienoyl-CoA + LPA(22:0/0:0) => Coenzyme A + PA(22:0/22:2(13Z,16Z)); catalyst: 1-acyl-sn-glycerol-3-phosphate acyltransferase alpha (AGPAT1)
4. PA(22:0/22:2(13Z,16Z)) + Water => DG(22:0/22:2(13Z,16Z)/0:0) + Phosphate; catalyst: Phosphatidate phosphatase LPIN1 (LPIN1)
5. Docosahexaenoyl-CoA + DG(22:0/22:2(13Z,16Z)/0:0) => Coenzyme A + TG(22:0/22:2(13Z,16Z)/22:6(4Z,7Z,10Z,13Z,16Z,19Z)); catalyst: Diacylglycerol O-acyltransferase 1 (DGAT1)

Linked pathways:
Glycolysis via Dihydroxyacetone phosphate

Proteins:
Glycerol-3-phosphate acyltransferase 1, mitochondrial (GPAM, Q9HCL2); Glycerol-3-phosphate dehydrogenase [NAD(+)], cytoplasmic (GPD1, P21695); 1-acyl-sn-glycerol-3-phosphate acyltransferase alpha (AGPAT1, Q99943); Diacylglycerol O-acyltransferase 1 (DGAT1, O75907); Phosphatidate phosphatase LPIN1 (LPIN1, Q14693)

Metabolites:
Coenzyme A; DG(22:0/22:2(13Z,16Z)/0:0); Dihydroxyacetone phosphate; Docosadienoyl-CoA; Docosahexaenoyl-CoA; Docosanoyl-CoA; Glycerol 3-phosphate; Hydrogen Ion; LPA(22:0/0:0); NAD; NADH; PA(22:0/22:2(13Z,16Z)); Phosphate; TG(22:0/22:2(13Z,16Z)/22:6(4Z,7Z,10Z,13Z,16Z,19Z)); Water

Summary:
A triglyceride (TG, triacylglycerol, TAG, or triacylglyceride) is an ester derived from glycerol and three fatty acids. Triglycerides are the main constituents of body fat in humans and other animals, as well as vegetable fat. They are also present in the blood to enable the bidirectional transference of adipose fat and blood glucose from the liver, and are a major component of human skin oils. (Wikipedia) De novo biosynthesis of triglycerides is also known as the phosphatidic acid pathway, and it is mainly associated with the liver and adipose tissue. All membrane-localized enzymes are coloured dark green in the image. First, dihydroxyacetone phosphate (or glycerone phosphate) from glycolysis is used by the cytosolic enzyme glycerol-3-phosphate dehydrogenase [NAD(+)] to synthesize sn-glycerol 3-phosphate. Second, the mitochondrial outer membrane enzyme glycerol-3-phosphate acyltransferase esterifies an acyl-group to the sn-1 position of sn-glycerol 3-phosphate to form 1-acyl-sn-glycerol 3-phosphate (lysophosphatidic acid or LPA). The next three steps are localized to the endoplasmic reticulum membrane. The enzyme 1-acyl-sn-glycerol-3-phosphate acyltransferase converts LPA into phosphatidic acid (1,2-diacyl-sn-glycerol 3-phosphate) by esterifying an acyl-group to the sn-2 position of the glycerol backbone. Next, magnesium-dependent phosphatidate phosphatase catalyzes the conversion of phosphatidic acid into diacylglycerol. Last, the enzyme diacylglycerol O-acyltransferase synthesizes triacylglycerol from diacylglycerol and a fatty acyl-CoA.

References:
PMID 18238778, PMID 21873652, PMID 16214399, PMID 8944226, PMID 24549054, PMID 7772607, PMID 14702039, PMID 17974005